Nucleotide Salvage Pathway in an organism or community that the file does not name
Subsystem of SRR9274800.asm1 (Gibbons-Lab/2021_microbiome_course_data), a genome-scale metabolic model of an organism or community that the file does not name. It holds 75 reactions and 42 genes.
The model file names no subsystems; reactions are grouped by the subsystem or pathway that their identifiers have in BiGG, VMH, KEGG or MetaCyc, so a group may be only a fragment of its pathway.

1. Adenine deaminase, EC 3.5.4.2
   Adenine + H2O + H+ → Hypoxanthine + Ammonium  (cytosol)
   Genes: k141_34_104
   Rhea 23688, 23689; KEGG R01244; MetaNetX MNXR95443

2. Hypoxanthine phosphoribosyltransferase (Hypoxanthine), EC 2.4.2.8
   Hypoxanthine + 5-Phospho-alpha-D-ribose 1-diphosphate → IMP + Diphosphate  (cytosol)
   Genes: k141_16_89
   Rhea 17973, 17974; KEGG R01132; MetaNetX MNXR100752

3. Purine-nucleoside phosphorylase (Inosine), EC 2.4.2.1, 2.4.2.15
   Inosine + Phosphate ⇌ Hypoxanthine + Alpha-D-Ribose 1-phosphate  (cytosol)
   Rhea 27646, 27647; KEGG R01863; MetaNetX MNXR103347

4. Adenylate kinase, EC 2.7.4.3
   AMP + ATP ⇌ 2 ADP  (cytosol)
   Genes: k141_2_27
   Rhea 12973, 12974; KEGG R00127; MetaNetX MNXR95450

5. Adentylate kinase (GTP), EC 2.7.4.10, 2.7.4.4
   AMP + GTP ⇌ ADP + GDP  (cytosol)
   Genes: k141_2_27
   Rhea 29863, 29864; MetaNetX MNXR95452

6. Adenosine kinase, EC 2.7.1.20, 2.7.1.74
   Adenosine + ATP → ADP + AMP + H+  (cytosol)
   Genes: k141_2_27
   Rhea 20824, 20825; KEGG R00185; MetaNetX MNXR95456

7. Adenine phosphoribosyltransferase, EC 2.4.2.7, 2.4.2.8
   Adenine + 5-Phospho-alpha-D-ribose 1-diphosphate → AMP + Diphosphate  (cytosol)
   Genes: k141_16_89 or k141_27_35
   Rhea 16609, 16610; KEGG R00190; MetaNetX MNXR95482

8. Ap4A synthetase, EC 2.7.7
   2 ATP + H+ → P1,P4-Bis(5'-adenosyl) tetraphosphate + Diphosphate  (cytosol)
   Genes: k141_16_117
   Rhea 34935, 34936; MetaNetX MNXR95858

9. Ap4A hydrolase, EC 3.6.1.41
   P1,P4-Bis(5'-adenosyl) tetraphosphate + H2O → 2 ADP + 2 H+  (cytosol)
   Rhea 24252, 24253; KEGG R00125; MetaNetX MNXR95856

10. ATP amine hydrolysis (spontaneous), EC 3.5.4.17, 3.5.4.18
   ATP + H2O + H+ → ITP + Ammonium  (cytosol)
   Genes: none (spontaneous)
   Rhea 13037, 13038; KEGG R00088; MetaNetX MNXR96130

11. Adentylate kinase (ITP)
   AMP + ITP ⇌ ADP + IDP  (cytosol)
   Genes: k141_2_27
   Rhea 29867, 29868; MetaNetX MNXR95453

12. Nucleoside triphosphate pyrophosphorylase (itp), EC 3.6.1.-, 3.6.1.8, 3.6.1.9
   H2O + ITP → H+ + IMP + Diphosphate  (cytosol)
   Genes: k141_54_52 or k141_6_36
   Rhea 29399, 29400; KEGG R00720; MetaNetX MNXR102056

13. Cytosine deaminase, EC 3.5.4.1
   Cytosine + H2O + H+ → Ammonium + Uracil  (cytosol)
   Genes: k141_12_10 or k141_83_39
   Rhea 20605, 20606; KEGG R00974; MetaNetX MNXR96927

14. Dihydrouracil dehydrogenase (NAD), EC 1.3.1.1
   5,6-dihydrouracil + NAD+ ⇌ H+ + NADH + Uracil  (cytosol)
   Genes: k141_82_75
   Rhea 20189, 20190; KEGG R00977; MetaNetX MNXR97816

15. Uracil phosphoribosyltransferase, EC 2.4.2.9
   5-Phospho-alpha-D-ribose 1-diphosphate + Uracil → Diphosphate + UMP  (cytosol)
   Genes: k141_11_37
   Rhea 13017, 13018; KEGG R00966; MetaNetX MNXR105142

16. UMP kinase, EC 2.7.4.14, 2.7.4.22, 2.7.4.4
   ATP + UMP ⇌ ADP + UDP  (cytosol)
   Genes: k141_27_27 or k141_40_41 or (k141_27_27 and k141_40_41)
   Rhea 24400, 24401; KEGG R00158; MetaNetX MNXR105118

17. Cytidylate kinase (CMP), EC 2.7.4.14, 2.7.4.25
   ATP + CMP ⇌ ADP + CDP  (cytosol)
   Genes: k141_27_27
   Rhea 11600, 11601; KEGG R00512; MetaNetX MNXR97047

18. Nucleoside-diphosphate kinase (ATP:CDP), EC 2.7.4.6
   ATP + CDP ⇌ ADP + CTP  (cytosol)
   Genes: k141_2_27
   Rhea 25237, 25238; KEGG R00570; MetaNetX MNXR101936

19. Nucleoside-triphosphatase (CTP), EC 3.6.1.15, 3.6.1.5
   CTP + H2O → CDP + H+ + Phosphate  (cytosol)
   Genes: k141_6_37
   Rhea 29387, 29388; KEGG R00569; MetaNetX MNXR102045

20. Pyruvate kinase(4), EC 2.7.1.40
   CDP + H+ + Phosphoenolpyruvate → CTP + Pyruvate  (cytosol)
   Genes: k141_63_185
   KEGG R00572; MetaNetX MNXR103373

21. Nucleoside triphosphate pyrophosphorylase (ctp), EC 3.6.1.65, 3.6.1.8, 3.6.1.9
   CTP + H2O → CMP + H+ + Diphosphate  (cytosol)
   Genes: k141_34_99 or k141_58_85
   Rhea 27762, 27763; KEGG R00515; MetaNetX MNXR102053

22. Ribonucleoside triphosphate reductase  CTP, EC 1.17.4.2
   CTP + Reduced thioredoxin → DCTP + H2O + Oxidized thioredoxin  (cytosol)
   Genes: k141_16_11 or k141_19_4 or (k141_16_10 and k141_16_11)
   KEGG R02022; MetaNetX MNXR104076

23. DCTP deaminase, EC 3.5.4.13
   DCTP + H2O + H+ → DUTP + Ammonium  (cytosol)
   Genes: k141_12_15
   Rhea 22680, 22681; KEGG R02325; MetaNetX MNXR97201

24. DUTP diphosphatase, EC 3.6.1.-, 3.6.1.23, 3.6.1.9
   DUTP + H2O → DUMP + H+ + Diphosphate  (cytosol)
   Genes: k141_54_52 or k141_59_15 or k141_6_36
   Rhea 10248, 10249; KEGG R02100; MetaNetX MNXR97822

25. Thymidylate synthase, EC 2.1.1.45
   DUMP + 5,10-Methylenetetrahydrofolate → 7,8-Dihydrofolate + DTMP  (cytosol)
   Genes: k141_16_105
   Rhea 12104, 12105; KEGG R02101; MetaNetX MNXR104889

26. DTMP kinase, EC 2.7.4.12, 2.7.4.13, 2.7.4.9
   ATP + DTMP ⇌ ADP + DTDP  (cytosol)
   Genes: k141_82_15
   Rhea 13517, 13518; KEGG R02094; MetaNetX MNXR97804

27. Nucleoside-diphosphate kinase (ATP:dTDP), EC 2.7.4.6
   ATP + DTDP ⇌ ADP + DTTP  (cytosol)
   Genes: k141_2_27
   Rhea 27682, 27683; KEGG R02093; MetaNetX MNXR101937

28. Uridylate kinase (dUMP), EC 2.7.4.13, 2.7.4.4, 2.7.4.9
   ATP + DUMP ⇌ ADP + DUDP  (cytosol)
   Genes: k141_27_27 or k141_40_41 or k141_82_15
   Rhea 30655, 30656; KEGG R02098; MetaNetX MNXR105160

29. Nucleoside-diphosphate kinase (ATP:dUDP), EC 2.7.4.6
   ATP + DUDP ⇌ ADP + DUTP  (cytosol)
   Genes: k141_2_27
   Rhea 28582, 28583; KEGG R02331; MetaNetX MNXR101938

30. Nucleoside-diphosphate kinase (ATP:dCDP), EC 2.7.4.6
   ATP + DCDP ⇌ ADP + DCTP  (cytosol)
   Genes: k141_2_27
   Rhea 27678, 27679; KEGG R02326; MetaNetX MNXR101939

31. Nucleoside triphosphate pyrophosphorylase (dctp), EC 3.6.1.12, 3.6.1.65, 3.6.1.9
   DCTP + H2O → DCMP + H+ + Diphosphate  (cytosol)
   Genes: k141_34_99 or k141_58_85
   Rhea 22636, 22637; KEGG R01668; MetaNetX MNXR97203

32. Cytidylate kinase (dCMP), EC 2.7.4.13, 2.7.4.14, 2.7.4.25
   ATP + DCMP ⇌ ADP + DCDP  (cytosol)
   Genes: k141_27_27
   Rhea 25094, 25095; KEGG R01665; MetaNetX MNXR97053

33. Ribonucleoside-triphosphate reductase (CTP) (flavodoxin)
   CTP + Flavodoxin (reduced) - obsolete → DCTP + Flavodoxin (oxidized) - obsolete + H2O  (cytosol)
   Genes: k141_16_11 or (k141_16_10 and k141_16_11)
   MetaNetX MNXR104077

34. Ribonucleoside-diphosphate reductase (CDP), EC 1.17.4.1
   CDP + Reduced thioredoxin → DCDP + H2O + Oxidized thioredoxin  (cytosol)
   Genes: k141_19_4 or k141_71_10 or (k141_71_10 and k141_71_8) or (k141_71_10 and k141_71_11 and k141_71_8)
   KEGG R02024; MetaNetX MNXR104064

35. Ribonucleoside-diphosphate reductase (CDP) (glutaredoxin)
   CDP + Glutaredoxin (reduced) → DCDP + Glutaredoxin (oxidized) + H2O  (cytosol)
   Genes: k141_71_10 and k141_71_8
   MetaNetX MNXR104065

36. Deoxyadenylate kinase, EC 2.7.4.11, 2.7.4.13, 2.7.4.3
   ATP + DAMP ⇌ ADP + DADP  (cytosol)
   Genes: k141_2_27
   Rhea 23100, 23101; KEGG R01547; MetaNetX MNXR96117

37. Nucleoside-diphosphate kinase (ATP:dADP), EC 2.7.4.6
   ATP + DADP ⇌ ADP + DATP  (cytosol)
   Genes: k141_2_27
   Rhea 27674, 27675; KEGG R01137; MetaNetX MNXR101940

38. Diguanylate cyclase
   2 GTP → Cyclic diguanosine monophosphate + 2 Diphosphate  (cytosol)
   Genes: k141_41_134 or k141_41_135 or k141_83_57 or k141_83_63
   MetaNetX MNXR97353

39. GTP diphosphohydrolase, EC 3.6.1.5
   GTP + 2 H2O → GMP + 2 H+ + 2 Phosphate  (cytosol)
   Genes: k141_59_14
   MetaNetX MNXR100458

40. Guanylate kinase (GMP:ATP), EC 2.7.4.8
   ATP + GMP ⇌ ADP + GDP  (cytosol)
   Genes: k141_44_28
   Rhea 20780, 20781; KEGG R00332; MetaNetX MNXR100144

41. GTP amine hydrolysis (spontaneous)
   GTP + H2O + H+ → Ammonium + XTP  (cytosol)
   Genes: none (spontaneous)
   MetaNetX MNXR100459

42. Nucleoside triphosphate pyrophosphorylase (xtp), EC 3.6.1.-, 3.6.1.66
   H2O + XTP → H+ + Diphosphate + Xanthosine 5'-phosphate  (cytosol)
   Genes: k141_54_52 or k141_6_36
   Rhea 28610, 28611; KEGG R02720; MetaNetX MNXR102051

43. Guanine deaminase, EC 3.5.4.3
   Guanine + H2O + H+ → Ammonium + Xanthine  (cytosol)
   Genes: k141_12_10
   Rhea 14665, 14666; KEGG R01676; MetaNetX MNXR100464

44. Xanthine phosphoribosyltransferase, EC 2.4.2.22, 2.4.2.8
   5-Phospho-alpha-D-ribose 1-diphosphate + Xanthine → Diphosphate + Xanthosine 5'-phosphate  (cytosol)
   Genes: k141_16_89 or k141_47_81
   Rhea 10800, 10801; KEGG R02142; MetaNetX MNXR105243

45. Guanine phosphoribosyltransferase, EC 2.4.2.22, 2.4.2.7, 2.4.2.8
   Guanine + 5-Phospho-alpha-D-ribose 1-diphosphate → GMP + Diphosphate  (cytosol)
   Genes: k141_16_89 or k141_27_35
   Rhea 25424, 25425; KEGG R01229; MetaNetX MNXR100409

46. Inosine hydrolase, EC 3.2.2.1, 3.2.2.2, 3.2.2.8
   H2O + Inosine → Hypoxanthine + D-Ribose  (cytosol)
   Genes: k141_41_143 or k141_62_17
   Rhea 16657, 16658; KEGG R01770; MetaNetX MNXR100844

47. Linear diguanylate phosphodiesterase
   5-Phosphoguanylyl(3->5)guanosine + H2O → 2 GMP + H+  (cytosol)
   MetaNetX MNXR101036

48. Nucleoside-diphosphate kinase (ATP:GDP), EC 2.7.4.6
   ATP + GDP ⇌ ADP + GTP  (cytosol)
   Genes: k141_2_27
   Rhea 27686, 27687; KEGG R00330; MetaNetX MNXR96119

49. Nucleoside-diphosphate kinase (ATP:UDP), EC 2.7.4.6
   ATP + UDP ⇌ ADP + UTP  (cytosol)
   Genes: k141_2_27
   Rhea 25098, 25099; KEGG R00156; MetaNetX MNXR101935

50. Nucleoside triphosphate pyrophosphorylase (utp), EC 3.6.1.8, 3.6.1.9
   H2O + UTP → H+ + Diphosphate + UMP  (cytosol)
   Genes: k141_54_52 or k141_6_36
   Rhea 29395, 29396; KEGG R00662; MetaNetX MNXR102055

51. Ribonucleoside triphosphate reductase  UTP, EC 1.17.4.2
   Reduced thioredoxin + UTP → DUTP + H2O + Oxidized thioredoxin  (cytosol)
   Genes: k141_16_11 or k141_19_4 or (k141_16_10 and k141_16_11)
   KEGG R02023; MetaNetX MNXR104079

52. Ribonucleoside-triphosphate reductase (UTP) (flavodoxin)
   Flavodoxin (reduced) - obsolete + UTP → DUTP + Flavodoxin (oxidized) - obsolete + H2O  (cytosol)
   Genes: k141_16_11 or (k141_16_10 and k141_16_11)
   MetaNetX MNXR104080

53. Nicotinate-nucleotide adenylyltransferase, EC 2.7.7.1, 2.7.7.18
   ATP + H+ + Nicotinate D-ribonucleotide ⇌ Deamino-NAD+ + Diphosphate  (cytosol)
   Genes: k141_63_142
   Rhea 22860, 22861; KEGG R03005; MetaNetX MNXR101978

54. Nucleoside-triphosphatase (GTP), EC 3.6.1.15, 3.6.1.5, 3.6.5.1, 3.6.5.2, 3.6.5.3, 3.6.5.4, 3.6.5.5, 3.6.5.6
   GTP + H2O → GDP + H+ + Phosphate  (cytosol)
   Genes: k141_13_16 or k141_2_13 or k141_63_79 or (k141_63_79 and k141_63_80)
   Rhea 19669, 19670; KEGG R00335; MetaNetX MNXR102043

55. Nucleoside triphosphate pyrophosphorylase (gtp), EC 3.6.1.-, 3.6.1.8, 3.6.1.9
   GTP + H2O → GMP + H+ + Diphosphate  (cytosol)
   Genes: k141_54_52 or k141_58_85 or k141_6_36 or k141_71_10
   Rhea 29391, 29392; KEGG R00426; MetaNetX MNXR102052

56. Nucleoside triphosphate tripolyhydrolase
   GTP + H2O → Guanosine + Inorganic triphosphate  (cytosol)
   Genes: k141_63_27
   Rhea 30559, 30560; MetaNetX MNXR102058

57. Pyruvate kinase(2), EC 2.7.1.40
   H+ + Phosphoenolpyruvate + UDP → Pyruvate + UTP  (cytosol)
   Genes: k141_63_185
   KEGG R00659; MetaNetX MNXR103372

58. Pyruvate kinase(3), EC 2.7.1.40
   GDP + H+ + Phosphoenolpyruvate → GTP + Pyruvate  (cytosol)
   Genes: k141_63_185
   Rhea 30295, 30296; KEGG R00430; MetaNetX MNXR100460

59. Ribonucleoside-diphosphate reductase (ADP), EC 1.17.4.1
   ADP + Reduced thioredoxin → DADP + H2O + Oxidized thioredoxin  (cytosol)
   Genes: k141_19_4 or k141_71_10 or (k141_71_10 and k141_71_8) or (k141_71_10 and k141_71_11 and k141_71_8)
   KEGG R02017; MetaNetX MNXR104060

60. Ribonucleoside-diphosphate reductase (ADP) (glutaredoxin)
   ADP + Glutaredoxin (reduced) → DADP + Glutaredoxin (oxidized) + H2O  (cytosol)
   Genes: k141_71_10 and k141_71_8
   MetaNetX MNXR104061

61. Ribonucleoside-diphosphate reductase (GDP), EC 1.17.4.1
   GDP + Reduced thioredoxin → DGDP + H2O + Oxidized thioredoxin  (cytosol)
   Genes: k141_19_4 or k141_71_10 or (k141_71_10 and k141_71_8) or (k141_71_10 and k141_71_11 and k141_71_8)
   KEGG R02019; MetaNetX MNXR104062

62. Deoxyguanylate kinase (dGMP:ATP), EC 2.7.4.12, 2.7.4.13, 2.7.4.8
   ATP + DGMP ⇌ ADP + DGDP  (cytosol)
   Genes: k141_44_28
   Rhea 12697, 12698; KEGG R02090; MetaNetX MNXR97320

63. Nucleoside-diphosphate kinase (ATP:dGDP), EC 2.7.4.6
   ATP + DGDP ⇌ ADP + DGTP  (cytosol)
   Genes: k141_2_27
   Rhea 27690, 27691; KEGG R01857; MetaNetX MNXR96118

64. Nucleoside triphosphate pyrophosphorylase (dgtp), EC 3.6.1.-, 3.6.1.19, 3.6.1.9
   DGTP + H2O → DGMP + H+ + Diphosphate  (cytosol)
   Genes: k141_54_52 or k141_58_85 or k141_6_36
   Rhea 28362, 28363; KEGG R01855; MetaNetX MNXR102049

65. Nucleoside triphosphate tripolyhydrolase, EC 3.1.5.1
   DGTP + H2O → Deoxyguanosine + Inorganic triphosphate  (cytosol)
   Genes: k141_63_27
   Rhea 15193, 15194; KEGG R01856; MetaNetX MNXR102057

66. Ribonucleoside-diphosphate reductase (GDP) (glutaredoxin)
   GDP + Glutaredoxin (reduced) → DGDP + Glutaredoxin (oxidized) + H2O  (cytosol)
   Genes: k141_71_10 and k141_71_8
   MetaNetX MNXR104063

67. Ribonucleoside-diphosphate reductase (UDP), EC 1.17.4.1
   Reduced thioredoxin + UDP → DUDP + H2O + Oxidized thioredoxin  (cytosol)
   Genes: k141_19_4 or k141_71_10 or (k141_71_10 and k141_71_8) or (k141_71_10 and k141_71_11 and k141_71_8)
   KEGG R02018; MetaNetX MNXR104066

68. Ribonucleoside-diphosphate reductase (UDP) (glutaredoxin)
   Glutaredoxin (reduced) + UDP → DUDP + Glutaredoxin (oxidized) + H2O  (cytosol)
   Genes: k141_71_10 and k141_71_8
   MetaNetX MNXR104067

69. Ribonucleoside triphosphate reductase  ATP, EC 1.17.4.2
   ATP + Reduced thioredoxin → DATP + H2O + Oxidized thioredoxin  (cytosol)
   Genes: k141_16_11 or k141_19_4 or (k141_16_10 and k141_16_11)
   KEGG R02014; MetaNetX MNXR104070

70. Ribonucleoside-triphosphate reductase (ATP) (flavodoxin)
   ATP + Flavodoxin (reduced) - obsolete → DATP + Flavodoxin (oxidized) - obsolete + H2O  (cytosol)
   Genes: k141_16_11 or (k141_16_10 and k141_16_11)
   MetaNetX MNXR104071

71. Ribonucleoside triphosphate reductase  GTP, EC 1.17.4.2
   GTP + Reduced thioredoxin → DGTP + H2O + Oxidized thioredoxin  (cytosol)
   Genes: k141_16_11 or k141_19_4 or (k141_16_10 and k141_16_11)
   KEGG R02020; MetaNetX MNXR104073

72. Ribonucleoside-triphosphate reductase (GTP) (flavodoxin)
   Flavodoxin (reduced) - obsolete + GTP → DGTP + Flavodoxin (oxidized) - obsolete + H2O  (cytosol)
   Genes: k141_16_11 or (k141_16_10 and k141_16_11)
   MetaNetX MNXR104074

73. Thymidine kinase (ATP:thymidine), EC 2.7.1.145, 2.7.1.21
   ATP + Thymidine → ADP + DTMP + H+  (cytosol)
   Genes: k141_82_15
   Rhea 19129, 19130; KEGG R01567; MetaNetX MNXR104885

74. Thymidine phosphorylase, EC 2.4.2.2, 2.4.2.4
   Phosphate + Thymidine ⇌ 2-Deoxy-D-ribose 1-phosphate + Thymine  (cytosol)
   Rhea 16037, 16038; KEGG R01570; MetaNetX MNXR104887

75. Xanthosine hydrolase, EC 3.2.2.1
   H2O + Xanthosine → D-Ribose + Xanthine  (cytosol)
   Genes: k141_62_17
   Rhea 27994, 27995; KEGG R02143; MetaNetX MNXR105245